One subsystem of AGORA2 Salmonella enterica subsp enterica serovar Agona str 58 E 08, a genome-scale metabolic model of Salmonella enterica subsp enterica serovar Agona str 58 E 08, version 2.01: 434 reactions (part 1 of 2).

1. (S)-propane-1,2-diol diffusion extracellular to periplasm
   (S)-propane-1,2-diol [extracellular space] ⇌ (S)-propane-1,2-diol [periplasm]

2. S-Propane-1,2-diol facilitated transport, periplasmatic
   (S)-propane-1,2-diol [periplasm] ⇌ (S)-propane-1,2-diol [cytosol]

3. 1,5-Diaminopentane diffusion extracellular to periplasm
   1,5-Diaminopentane [extracellular space] ⇌ 1,5-Diaminopentane [periplasm]

4. Lysine/Cadaverine antiporter, periplasmatic
   1,5-Diaminopentane [cytosol] + H+ [periplasm] + L-lysine [periplasm] ⇌ 1,5-Diaminopentane [periplasm] + H+ [cytosol] + L-lysine [cytosol]

5. L-lysine reversible transport via proton symport, periplasmatic
   H+ [periplasm] + L-lysine [periplasm] ⇌ H+ [cytosol] + L-lysine [cytosol]

6. L-lysine transport out via proton antiport (cytoplasm to extracellular), periplasmatic
   H+ [periplasm] + L-lysine [cytosol] → H+ [cytosol] + L-lysine [periplasm]

7. L-lysine diffusion extracellular to periplasm
   L-lysine [extracellular space] ⇌ L-lysine [periplasm]

8. 1,5-Diaminopentane (cadaverine) export, periplasmatic
   1,5-Diaminopentane [cytosol] → 1,5-Diaminopentane [periplasm]

9. 2-Dehydro-3-deoxy-D-gluconate diffusion extracellular to periplasm
   2-Dehydro-3-deoxy-D-gluconate [extracellular space] ⇌ 2-Dehydro-3-deoxy-D-gluconate [periplasm]

10. 2-dehydro-3-deoxy-D-gluconate transport via proton symport, reversible, periplasmatic
   2-Dehydro-3-deoxy-D-gluconate [periplasm] + H+ [periplasm] ⇌ 2-Dehydro-3-deoxy-D-gluconate [cytosol] + H+ [cytosol]

11. 2-Demethylmenaquinone 8 diffusion extracellular to periplasm
   2-Demethylmenaquinone 8 [extracellular space] ⇌ 2-Demethylmenaquinone 8 [periplasm]

12. 2-Demethylmenaquinone 8 uptake via ABC transporter, periplasmatic
   2-Demethylmenaquinone 8 [periplasm] + ATP [cytosol] + H2O [cytosol] → 2-Demethylmenaquinone 8 [cytosol] + ADP [cytosol] + H+ [cytosol] + phosphate [cytosol]

13. (3,4-dihydroxyphenyl)acetate diffusion extracellular to periplasm
   (3,4-dihydroxyphenyl)acetate [extracellular space] ⇌ (3,4-dihydroxyphenyl)acetate [periplasm]

14. (3,4-dihydroxyphenyl)acetate transport in via proton symport reversible, periplasmatic
   (3,4-dihydroxyphenyl)acetate [periplasm] + H+ [periplasm] ⇌ (3,4-dihydroxyphenyl)acetate [cytosol] + H+ [cytosol]

15. L-dopa diffusion extracellular to periplasm
   L-dopa [extracellular space] ⇌ L-dopa [periplasm]

16. L-Dopa/Dopamine antiport, periplasmatic
   L-dopa [periplasm] + Dopamine [cytosol] ⇌ L-dopa [cytosol] + Dopamine [periplasm]

17. Dopamine diffusion extracellular to periplasm
   Dopamine [extracellular space] ⇌ Dopamine [periplasm]

18. 3-Hydroxyphenylacetate diffusion extracellular to periplasm
   3-Hydroxyphenylacetate [extracellular space] ⇌ 3-Hydroxyphenylacetate [periplasm]

19. 3-Hydroxyphenylacetate transport in via proton symport reversible, periplasmatic
   3-Hydroxyphenylacetate [periplasm] + H+ [periplasm] ⇌ 3-Hydroxyphenylacetate [cytosol] + H+ [cytosol]

20. 4-Aminobutanoate diffusion extracellular to periplasm
   4-Aminobutanoate [extracellular space] ⇌ 4-Aminobutanoate [periplasm]

21. Transport of 4-Aminobutyrate  via Proton Symport, Reversible, periplasmatic
   4-Aminobutanoate [periplasm] + H+ [periplasm] ⇌ 4-Aminobutanoate [cytosol] + H+ [cytosol]

22. 5-aminosalicylic acid (Mesalamine) diffusion extracellular to periplasm
   5-Aminosalicylic Acid (Mesalamine) [extracellular space] ⇌ 5-Aminosalicylic Acid (Mesalamine) [periplasm]

23. 5-aminosalicylic acid permease, periplasmatic
   5-Aminosalicylic Acid (Mesalamine) [periplasm] ⇌ 5-Aminosalicylic Acid (Mesalamine) [cytosol]

24. 5-Fluorouracil diffusion extracellular to periplasm
   5-Fluorouracil [extracellular space] ⇌ 5-Fluorouracil [periplasm]

25. 5-Fluorouracil transport via Faciliated Diffusion, periplasmatic
   5-Fluorouracil [periplasm] ⇌ 5-Fluorouracil [cytosol]

26. 7-Aminoclonazepam diffusion extracellular to periplasm
   7-Aminoclonazepam [extracellular space] ⇌ 7-Aminoclonazepam [periplasm]

27. N-Acetyl-5-Aminosalicylic Acid permease, periplasmatic
   N-Acetyl-5-Aminosalicylic Acid [cytosol] ⇌ N-Acetyl-5-Aminosalicylic Acid [periplasm]

28. N-Acetyl-5-Aminosalicylic Acid diffusion extracellular to periplasm
   N-Acetyl-5-Aminosalicylic Acid [extracellular space] ⇌ N-Acetyl-5-Aminosalicylic Acid [periplasm]

29. acetaldehyde diffusion extracellular to periplasm
   Acetaldehyde [extracellular space] ⇌ Acetaldehyde [periplasm]

30. Acetaldehyde Reversible Transport, periplasmatic
   Acetaldehyde [periplasm] ⇌ Acetaldehyde [cytosol]

31. N-acetyl-D-glucosamine diffusion extracellular to periplasm
   N-acetyl-D-glucosamine [extracellular space] ⇌ N-acetyl-D-glucosamine [periplasm]

32. N-acetylglucosamine transport via proton symport irreversible, periplasmatic
   N-acetyl-D-glucosamine [periplasm] + H+ [periplasm] → N-acetyl-D-glucosamine [cytosol] + H+ [cytosol]

33. N-Acetyl-D-glucosamine transport via PEP:Pyr PTS, periplasmatic
   N-acetyl-D-glucosamine [periplasm] + Phosphoenolpyruvate [cytosol] → N-acetyl-D-glucosamine 6-phosphate(2-) [cytosol] + Pyruvate [cytosol]

34. Transport of Pyruvate Reversible via Proton Symport, periplasmatic
   H+ [periplasm] + Pyruvate [periplasm] ⇌ H+ [cytosol] + Pyruvate [cytosol]

35. N-Acetylisoniazid permease, periplasmatic
   N-Acetylisoniazid [cytosol] ⇌ N-Acetylisoniazid [periplasm]

36. N-Acetylisoniazid diffusion extracellular to periplasm
   N-Acetylisoniazid [extracellular space] ⇌ N-Acetylisoniazid [periplasm]

37. N-acetylneuraminate diffusion extracellular to periplasm
   N-acetylneuraminate [extracellular space] ⇌ N-acetylneuraminate [periplasm]

38. N-acetylneuraminic acid uptake via ABC transporter, periplasmatic
   N-acetylneuraminate [periplasm] + ATP [cytosol] + H2O [cytosol] → N-acetylneuraminate [cytosol] + ADP [cytosol] + H+ [cytosol] + phosphate [cytosol]

39. acetate diffusion extracellular to periplasm
   Acetate [extracellular space] ⇌ Acetate [periplasm]

40. acetate transporter, periplasmatic
   Acetate [periplasm] ⇌ Acetate [cytosol]

41. Adenine diffusion extracellular to periplasm
   Adenine [extracellular space] ⇌ Adenine [periplasm]

42. Adenosine diffusion extracellular to periplasm
   Adenosine [extracellular space] ⇌ Adenosine [periplasm]

43. Adenosine Transport Cnt3, periplasmatic
   Adenosine [periplasm] + H+ [periplasm] ⇌ Adenosine [cytosol] + H+ [cytosol]

44. Adenosylcobalamin diffusion extracellular to periplasm
   Adenosylcobalamin [extracellular space] ⇌ Adenosylcobalamin [periplasm]

45. Adenosylcobalamin transport via ABC system, periplasmatic
   Adenosylcobalamin [periplasm] + ATP [cytosol] + H2O [cytosol] → Adenosylcobalamin [cytosol] + ADP [cytosol] + H+ [cytosol] + phosphate [cytosol]

46. Release of B12 by SIMPle Diffusion, periplasmatic
   Adenosylcobalamin [cytosol] → Adenosylcobalamin [periplasm]

47. 2-Oxoglutarate diffusion extracellular to periplasm
   2-Oxoglutarate [extracellular space] ⇌ 2-Oxoglutarate [periplasm]

48. 2-oxoglutarate reversible transport via symport, periplasmatic
   2-Oxoglutarate [periplasm] + H+ [periplasm] ⇌ 2-Oxoglutarate [cytosol] + H+ [cytosol]

49. L-alanyl-L-aspartate diffusion extracellular to periplasm
   L-alanyl-L-aspartate [extracellular space] ⇌ L-alanyl-L-aspartate [periplasm]

50. L-alanyl-L-aspartate transport via ABC system, periplasmatic
   L-alanyl-L-aspartate [periplasm] + ATP [cytosol] + H2O [cytosol] → ADP [cytosol] + L-alanyl-L-aspartate [cytosol] + H+ [cytosol] + phosphate [cytosol]

51. L-alanyl-L-glutamine diffusion extracellular to periplasm
   L-alanyl-L-glutamine [extracellular space] ⇌ L-alanyl-L-glutamine [periplasm]

52. L-alanyl-L-glutamine transport via ABC system, periplasmatic
   L-alanyl-L-glutamine [periplasm] + ATP [cytosol] + H2O [cytosol] → ADP [cytosol] + L-alanyl-L-glutamine [cytosol] + H+ [cytosol] + phosphate [cytosol]

53. L-alanyl-L-glutamate diffusion extracellular to periplasm
   L-alanyl-L-glutamate [extracellular space] ⇌ L-alanyl-L-glutamate [periplasm]

54. L-alanyl-L-glutamate transport via ABC system, periplasmatic
   L-alanyl-L-glutamate [periplasm] + ATP [cytosol] + H2O [cytosol] → ADP [cytosol] + L-alanyl-L-glutamate [cytosol] + H+ [cytosol] + phosphate [cytosol]

55. L-alanylglycine diffusion extracellular to periplasm
   L-alanylglycine [extracellular space] ⇌ L-alanylglycine [periplasm]

56. L-alanylglycine transport via ABC system, periplasmatic
   L-alanylglycine [periplasm] + ATP [cytosol] + H2O [cytosol] → ADP [cytosol] + L-alanylglycine [cytosol] + H+ [cytosol] + phosphate [cytosol]

57. L-alanyl-L-histidine diffusion extracellular to periplasm
   L-alanyl-L-histidine [extracellular space] ⇌ L-alanyl-L-histidine [periplasm]

58. L-alanyl-L-histidine transport via ABC system, periplasmatic
   L-alanyl-L-histidine [periplasm] + ATP [cytosol] + H2O [cytosol] → ADP [cytosol] + L-alanyl-L-histidine [cytosol] + H+ [cytosol] + phosphate [cytosol]

59. L-alanyl-L-leucine diffusion extracellular to periplasm
   L-alanyl-L-leucine [extracellular space] ⇌ L-alanyl-L-leucine [periplasm]

60. L-alanyl-L-leucine transport via ABC system, periplasmatic
   L-alanyl-L-leucine [periplasm] + ATP [cytosol] + H2O [cytosol] → ADP [cytosol] + L-alanyl-L-leucine [cytosol] + H+ [cytosol] + phosphate [cytosol]

61. L-alanyl-L-threonine diffusion extracellular to periplasm
   L-alanyl-L-threonine [extracellular space] ⇌ L-alanyl-L-threonine [periplasm]

62. L-alanyl-L-threonine transport via ABC system, periplasmatic
   L-alanyl-L-threonine [periplasm] + ATP [cytosol] + H2O [cytosol] → ADP [cytosol] + L-alanyl-L-threonine [cytosol] + H+ [cytosol] + phosphate [cytosol]

63. D-alanine diffusion extracellular to periplasm
   D-alanine [extracellular space] ⇌ D-alanine [periplasm]

64. D-Alanine Transport via Proton Symport, periplasmatic
   D-alanine [periplasm] + H+ [periplasm] ⇌ D-alanine [cytosol] + H+ [cytosol]

65. L-alanine diffusion extracellular to periplasm
   L-alanine [extracellular space] ⇌ L-alanine [periplasm]

66. Transport of Alanine via Pat4, periplasmatic
   L-alanine [periplasm] ⇌ L-alanine [cytosol]

67. L-alanine transport in via proton symport, periplasmatic
   L-alanine [periplasm] + H+ [periplasm] → L-alanine [cytosol] + H+ [cytosol]

68. Allantoin diffusion extracellular to periplasm
   Allantoin [extracellular space] ⇌ Allantoin [periplasm]

69. Allatoin transport in via proton symport, periplasmatic
   Allantoin [periplasm] + H+ [periplasm] ⇌ Allantoin [cytosol] + H+ [cytosol]

70. 7-Amino Nitrozepam diffusion extracellular to periplasm
   7-Amino Nitrozepam [extracellular space] ⇌ 7-Amino Nitrozepam [periplasm]

71. Arabinotriose diffusion extracellular to periplasm
   Arabinotriose [extracellular space] ⇌ Arabinotriose [periplasm]

72. L-arabinose diffusion extracellular to periplasm
   L-arabinose [extracellular space] ⇌ L-arabinose [periplasm]

73. L-arabinose transport via ABC system, periplasmatic, EC 3.6.3.17
   L-arabinose [periplasm] + ATP [cytosol] + H2O [cytosol] → ADP [cytosol] + L-arabinose [cytosol] + H+ [cytosol] + phosphate [cytosol]

74. Arbutin diffusion extracellular to periplasm
   Arbutin [extracellular space] ⇌ Arbutin [periplasm]

75. arbutin transport via PEP:Pyr PTS, periplasmatic
   Arbutin [periplasm] + Phosphoenolpyruvate [cytosol] → Arbutin 6-phosphate [cytosol] + Pyruvate [cytosol]

76. L-arginine diffusion extracellular to periplasm
   L-arginine [extracellular space] ⇌ L-arginine [periplasm]

77. Y+Lat2 Utilized Transport, periplasmatic
   L-arginine [periplasm] + Ornithine [cytosol] ⇌ L-arginine [cytosol] + Ornithine [periplasm]

78. ornithine transport via ABC system, periplasmatic, EC 3.6.3.21
   ATP [cytosol] + H2O [cytosol] + Ornithine [periplasm] → ADP [cytosol] + H+ [cytosol] + Ornithine [cytosol] + phosphate [cytosol]

79. orntithine reversible transport in via proton symport, periplasmatic
   H+ [periplasm] + Ornithine [periplasm] ⇌ H+ [cytosol] + Ornithine [cytosol]

80. putrescine/ornithine antiporter, periplasmatic
   Ornithine [cytosol] + Putrescine [periplasm] ⇌ Ornithine [periplasm] + Putrescine [cytosol]

81. Ornithine diffusion extracellular to periplasm
   Ornithine [extracellular space] ⇌ Ornithine [periplasm]

82. L-aspartate diffusion extracellular to periplasm
   L-aspartate [extracellular space] ⇌ L-aspartate [periplasm]

83. L-aspartate transport via ABC system, periplasmatic, EC 3.6.3.21
   L-aspartate [periplasm] + ATP [cytosol] + H2O [cytosol] → ADP [cytosol] + L-aspartate [cytosol] + H+ [cytosol] + phosphate [cytosol]

84. Aspartate transport via proton symport (2 H) irreversible, periplasmatic
   L-aspartate [periplasm] + 2 H+ [periplasm] → L-aspartate [cytosol] + 2 H+ [cytosol]

85. L-asparate transport via proton symport (3 H), periplasmatic
   L-aspartate [periplasm] + 3 H+ [periplasm] → L-aspartate [cytosol] + 3 H+ [cytosol]

86. Benzamide transport via proton symport, periplasm
   Benzamide [periplasm] + H+ [periplasm] ⇌ Benzamide [cytosol] + H+ [cytosol]

87. beta-glucuronidase reaction product export Benzoate, periplasmatic
   benzoate [cytosol] → benzoate [periplasm]

88. benzoate diffusion extracellular to periplasm
   benzoate [extracellular space] ⇌ benzoate [periplasm]

89. chenodeoxycholate diffusion extracellular to periplasm
   chenodeoxycholate [extracellular space] ⇌ chenodeoxycholate [periplasm]

90. calcium(2+) diffusion extracellular to periplasm, EC 3.6.3.8
   calcium(2+) [extracellular space] ⇌ calcium(2+) [periplasm]

91. Calcium transport via proton antiport, irreversible, periplasmatic
   calcium(2+) [periplasm] + H+ [cytosol] → calcium(2+) [cytosol] + H+ [periplasm]

92. Cob(I)alamin diffusion extracellular to periplasm
   Cob(I)alamin [extracellular space] ⇌ Cob(I)alamin [periplasm]

93. Cob(1)alamin transport via ABC system, periplasmatic, EC 3.6.3.33
   ATP [cytosol] + Cob(I)alamin [periplasm] + H2O [cytosol] → ADP [cytosol] + Cob(I)alamin [cytosol] + H+ [cytosol] + phosphate [cytosol]

94. Cobalamin secretion, periplasmatic
   Cob(I)alamin [cytosol] → Cob(I)alamin [periplasm]

95. Cob(II)alamin diffusion extracellular to periplasm
   Cob(II)alamin [extracellular space] ⇌ Cob(II)alamin [periplasm]

96. Cob(II)alamin transport via ABC system, periplasmatic
   ATP [cytosol] + Cob(II)alamin [periplasm] + H2O [cytosol] → ADP [cytosol] + Cob(II)alamin [cytosol] + H+ [cytosol] + phosphate [cytosol]

97. cadmium transport out via ABC system, periplasmatic
   ATP [cytosol] + Cadmium [cytosol] + H2O [cytosol] → ADP [cytosol] + Cadmium [periplasm] + H+ [cytosol] + phosphate [cytosol]

98. Cadmium diffusion extracellular to periplasm
   Cadmium [extracellular space] ⇌ Cadmium [periplasm]

99. L-cysteinylglycine diffusion extracellular to periplasm
   L-cysteinylglycine [extracellular space] ⇌ L-cysteinylglycine [periplasm]

100. L-cysteinylglycine transport via ABC system, periplasmatic
   ATP [cytosol] + L-cysteinylglycine [periplasm] + H2O [cytosol] → ADP [cytosol] + L-cysteinylglycine [cytosol] + H+ [cytosol] + phosphate [cytosol]

101. Chloramphenicol diffusion extracellular to periplasm
   Chloramphenicol [extracellular space] ⇌ Chloramphenicol [periplasm]

102. Cholate diffusion extracellular to periplasm
   Cholate [extracellular space] ⇌ Cholate [periplasm]

103. Citrate diffusion extracellular to periplasm
   Citrate [extracellular space] ⇌ Citrate [periplasm]

104. citrate transport in via proton symport, periplasmatic
   Citrate [periplasm] + H+ [periplasm] → Citrate [cytosol] + H+ [cytosol]

105. Citrate transport via succinate antiport, periplasmatic
   Citrate [periplasm] + Succinate [cytosol] ⇌ Citrate [cytosol] + Succinate [periplasm]

106. succinate transport via proton symport (2 H), periplasmatic
   2 H+ [periplasm] + Succinate [periplasm] → 2 H+ [cytosol] + Succinate [cytosol]

107. Succinate transport via diffusion, periplasmatic
   Succinate [cytosol] ⇌ Succinate [periplasm]

108. Succintate transport via proton symport (3 H), periplasmatic
   3 H+ [periplasm] + Succinate [periplasm] → 3 H+ [cytosol] + Succinate [cytosol]

109. Succinate diffusion extracellular to periplasm
   Succinate [extracellular space] ⇌ Succinate [periplasm]

110. Chloride diffusion extracellular to periplasm
   Chloride [extracellular space] ⇌ Chloride [periplasm]

111. Major Facilitator(MFS) TCDB:2.A.1.14.6, periplasmatic
   Chloride [periplasm] ⇌ Chloride [cytosol]

112. carbon dioxide diffusion extracellular to periplasm
   CO2 [extracellular space] ⇌ CO2 [periplasm]

113. CO2 Transporter via Diffusion, periplasmatic
   CO2 [periplasm] ⇌ CO2 [cytosol]

114. Co2+ diffusion extracellular to periplasm
   Co2+ [extracellular space] ⇌ Co2+ [periplasm]

115. cobalt transport in/out via permease (no H+), periplasmatic
   Co2+ [cytosol] ⇌ Co2+ [periplasm]

116. L-Carnitine diffusion extracellular to periplasm
   L-Carnitine [extracellular space] ⇌ L-Carnitine [periplasm]

117. Carnitine/butyrobetaine antiporter, periplasmatic
   L-Carnitine [periplasm] + gamma-butyrobetaine [cytosol] ⇌ L-Carnitine [cytosol] + gamma-butyrobetaine [periplasm]

118. gamma-butyrobetaine diffusion extracellular to periplasm
   gamma-butyrobetaine [extracellular space] ⇌ gamma-butyrobetaine [periplasm]

119. cytosine diffusion extracellular to periplasm
   cytosine [extracellular space] ⇌ cytosine [periplasm]

120. cytosine transport in via proton symport, periplasmatic
   cytosine [periplasm] + H+ [periplasm] → cytosine [cytosol] + H+ [cytosol]

121. crotonobetaine diffusion extracellular to periplasm
   crotonobetaine [extracellular space] ⇌ crotonobetaine [periplasm]

122. Crotonobetaine transport, periplasmatic
   crotonobetaine [cytosol] → crotonobetaine [periplasm]

123. Cu2+ diffusion extracellular to periplasm
   Cu2+ [extracellular space] ⇌ Cu2+ [periplasm]

124. Copper transport via ABC system, periplasmatic
   ATP [cytosol] + Cu2+ [periplasm] + H2O [cytosol] → ADP [cytosol] + Cu2+ [cytosol] + H+ [cytosol] + phosphate [cytosol]

125. Copper export via ATPase, periplasmatic
   ATP [cytosol] + Cu2+ [cytosol] + H2O [cytosol] → ADP [cytosol] + Cu2+ [periplasm] + H+ [cytosol] + phosphate [cytosol]

126. L-cysteine diffusion extracellular to periplasm
   L-cysteine [extracellular space] ⇌ L-cysteine [periplasm]

127. L-cysteine reversible transport via proton symport, periplasmatic
   L-cysteine [periplasm] + H+ [periplasm] ⇌ L-cysteine [cytosol] + H+ [cytosol]

128. Cytidine diffusion extracellular to periplasm
   Cytidine [extracellular space] ⇌ Cytidine [periplasm]

129. Cytidine Transport in via Proton Symport, Reversible, periplasmatic
   Cytidine [periplasm] + H+ [periplasm] ⇌ Cytidine [cytosol] + H+ [cytosol]

130. Clonazepam diffusion extracellular to periplasm
   Clonazepam [extracellular space] ⇌ Clonazepam [periplasm]

131. 2-deoxyadenosine diffusion extracellular to periplasm
   2-deoxyadenosine [extracellular space] ⇌ 2-deoxyadenosine [periplasm]

132. deoxyadenosine transport in via proton symport reversible, periplasmatic
   2-deoxyadenosine [periplasm] + H+ [periplasm] ⇌ 2-deoxyadenosine [cytosol] + H+ [cytosol]

133. deoxycholic acid diffusion extracellular to periplasm
   deoxycholic acid [extracellular space] ⇌ deoxycholic acid [periplasm]

134. Deoxycytidine diffusion extracellular to periplasm
   Deoxycytidine [extracellular space] ⇌ Deoxycytidine [periplasm]

135. deoxycytidine transport in via proton symport reversible, periplasmatic
   Deoxycytidine [periplasm] + H+ [periplasm] ⇌ Deoxycytidine [cytosol] + H+ [cytosol]

136. Gemcitabine diffusion extracellular to periplasm
   Gemcitabine [extracellular space] ⇌ Gemcitabine [periplasm]

137. Cytidine Deaminase (Gemcitabine), periplasmatic
   Gemcitabine + H2O + H+ → 2,2-Difluorodeoxyuridine + Ammonium  (periplasm)

138. 2,2-Difluorodeoxyuridine diffusion extracellular to periplasm
   2,2-Difluorodeoxyuridine [extracellular space] ⇌ 2,2-Difluorodeoxyuridine [periplasm]

139. glycochenodeoxycholate diffusion extracellular to periplasm
   glycochenodeoxycholate [extracellular space] ⇌ glycochenodeoxycholate [periplasm]

140. Deoxyguanosine diffusion extracellular to periplasm
   Deoxyguanosine [extracellular space] ⇌ Deoxyguanosine [periplasm]

141. deoxyguanosine transport in via proton symport, periplasmatic
   Deoxyguanosine [periplasm] + H+ [periplasm] → Deoxyguanosine [cytosol] + H+ [cytosol]

142. Deoxyinosine diffusion extracellular to periplasm
   Deoxyinosine [extracellular space] ⇌ Deoxyinosine [periplasm]

143. deoxyinosine transport in via proton symport, periplasmatic
   Deoxyinosine [periplasm] + H+ [periplasm] → Deoxyinosine [cytosol] + H+ [cytosol]

144. Dimethyl sulfoxide diffusion extracellular to periplasm
   Dimethyl sulfoxide [extracellular space] ⇌ Dimethyl sulfoxide [periplasm]

145. Dimethyl sulfide diffusion extracellular to periplasm
   Dimethyl sulfide [extracellular space] ⇌ Dimethyl sulfide [periplasm]

146. 2-deoxy-D-ribose diffusion extracellular to periplasm
   2-deoxy-D-ribose [extracellular space] ⇌ 2-deoxy-D-ribose [periplasm]

147. Deoxyribose transport via ABC system, periplasmatic
   ATP [cytosol] + 2-deoxy-D-ribose [periplasm] + H2O [cytosol] → ADP [cytosol] + 2-deoxy-D-ribose [cytosol] + H+ [cytosol] + phosphate [cytosol]

148. Deoxyuridine diffusion extracellular to periplasm
   Deoxyuridine [extracellular space] ⇌ Deoxyuridine [periplasm]

149. deoxyuridine transport in via proton symport, periplasmatic
   Deoxyuridine [periplasm] + H+ [periplasm] → Deoxyuridine [cytosol] + H+ [cytosol]

150. etha[c] diffusion extracellular to periplasm
   Ethanolamine [extracellular space] ⇌ Ethanolamine [periplasm]

151. Ethanolamine transport in via proton symport, periplasmatic
   Ethanolamine [periplasm] + H+ [periplasm] → Ethanolamine [cytosol] + H+ [cytosol]

152. ethanol diffusion extracellular to periplasm
   Ethanol [extracellular space] ⇌ Ethanol [periplasm]

153. ethanol reversible transport via proton symport, periplasmatic
   Ethanol [periplasm] + H+ [periplasm] ⇌ Ethanol [cytosol] + H+ [cytosol]

154. 5-Fluorocytosine diffusion extracellular to periplasm
   5-Fluorocytosine [extracellular space] ⇌ 5-Fluorocytosine [periplasm]

155. 5-fluorocytosine transport via Faciliated Diffusion, periplasmatic
   5-Fluorocytosine [periplasm] ⇌ 5-Fluorocytosine [cytosol]

156. Fe2+ diffusion extracellular to periplasm
   Fe2+ [extracellular space] ⇌ Fe2+ [periplasm]

157. iron (II) transport via ABC system, periplasmatic
   ATP [cytosol] + Fe2+ [periplasm] + H2O [cytosol] → ADP [cytosol] + Fe2+ [cytosol] + H+ [cytosol] + phosphate [cytosol]

158. Fe3+ diffusion extracellular to periplasm
   Fe3+ [extracellular space] ⇌ Fe3+ [periplasm]

159. iron (III) transport via ABC system, periplasmatic, EC 3.6.3.30
   ATP [cytosol] + Fe3+ [periplasm] + H2O [cytosol] → ADP [cytosol] + Fe3+ [cytosol] + H+ [cytosol] + phosphate [cytosol]

160. Ferrichrome diffusion extracellular to periplasm
   Ferrichrome [extracellular space] ⇌ Ferrichrome [periplasm]

161. Ferrichrome transport via ABC module, periplasmatic, EC 3.6.3.34
   ATP [cytosol] + Ferrichrome [periplasm] + H2O [cytosol] → ADP [cytosol] + Ferrichrome [cytosol] + H+ [cytosol] + phosphate [cytosol]

162. Formate diffusion extracellular to periplasm
   Formate [extracellular space] ⇌ Formate [periplasm]

163. formate transport in via proton symport, periplasmatic
   Formate [periplasm] + H+ [periplasm] ⇌ Formate [cytosol] + H+ [cytosol]

164. D-Fructose diffusion extracellular to periplasm
   D-Fructose [extracellular space] ⇌ D-Fructose [periplasm]

165. D-fructose transport via PEP:Pyr PTS, periplasmatic
   D-Fructose [periplasm] + Phosphoenolpyruvate [cytosol] → D-Fructose 1-phosphate [cytosol] + Pyruvate [cytosol]

166. L-Fucose 1-phosphate diffusion extracellular to periplasm
   L-Fucose 1-phosphate [extracellular space] ⇌ L-Fucose 1-phosphate [periplasm]

167. Fucose 1-phosphate transport via phosphate antiport, periplasmatic
   L-Fucose 1-phosphate [periplasm] + 2 phosphate [cytosol] ⇌ L-Fucose 1-phosphate [cytosol] + 2 phosphate [periplasm]

168. L-fucose diffusion extracellular to periplasm
   L-fucose [extracellular space] ⇌ L-fucose [periplasm]

169. L-fucose transport via proton symport (2 per proton), periplasmatic
   2 L-fucose [periplasm] + H+ [periplasm] ⇌ 2 L-fucose [cytosol] + H+ [cytosol]

170. Fumarate diffusion extracellular to periplasm
   Fumarate [extracellular space] ⇌ Fumarate [periplasm]

171. Fumarate transport via proton symport (2 H), periplasmatic
   Fumarate [periplasm] + 2 H+ [periplasm] → Fumarate [cytosol] + 2 H+ [cytosol]

172. fumarate reversible transport via symport, periplasmatic
   Fumarate [periplasm] + H+ [periplasm] ⇌ Fumarate [cytosol] + H+ [cytosol]

173. D-Glucose 6-phosphate diffusion extracellular to periplasm
   D-Glucose 6-phosphate [extracellular space] ⇌ D-Glucose 6-phosphate [periplasm]

174. Glucose-6-phosphate transport via phosphate antiport, periplasmatic
   D-Glucose 6-phosphate [periplasm] + 2 phosphate [cytosol] → D-Glucose 6-phosphate [cytosol] + 2 phosphate [periplasm]

175. D-Galactarate diffusion extracellular to periplasm
   D-Galactarate [extracellular space] ⇌ D-Galactarate [periplasm]

176. galactarate transport in via proton symport, periplasmatic
   D-Galactarate [periplasm] + H+ [periplasm] ⇌ D-Galactarate [cytosol] + H+ [cytosol]

177. galactitol diffusion extracellular to periplasm
   galactitol [extracellular space] ⇌ galactitol [periplasm]

178. Galactitol transport via PEP:Pyr PTS, periplasmatic
   galactitol [periplasm] + Phosphoenolpyruvate [cytosol] → Galactitol 1-phosphate [cytosol] + Pyruvate [cytosol]

179. galacturonate transport in via proton symport, periplasmatic
   D-Galacturonate [cytosol] + H+ [cytosol] ⇌ D-Galacturonate [periplasm] + H+ [periplasm]

180. D-Galacturonate diffusion extracellular to periplasm
   D-Galacturonate [extracellular space] ⇌ D-Galacturonate [periplasm]

181. D-Galactose diffusion extracellular to periplasm
   D-Galactose [extracellular space] ⇌ D-Galactose [periplasm]

182. D-galactose transport via ABC system, periplasmatic, EC 3.6.3.17
   ATP [cytosol] + D-Galactose [periplasm] + H2O [cytosol] → ADP [cytosol] + D-Galactose [cytosol] + H+ [cytosol] + phosphate [cytosol]

183. D-Galactose Transport via Proton Symport, periplasmatic
   D-Galactose [periplasm] + 2 H+ [periplasm] ⇌ D-Galactose [cytosol] + 2 H+ [cytosol]

184. D-Glucosamine diffusion extracellular to periplasm
   D-Glucosamine [extracellular space] ⇌ D-Glucosamine [periplasm]

185. D-glucosamine transport via PEP:Pyr PTS, periplasmatic
   D-Glucosamine [periplasm] + Phosphoenolpyruvate [cytosol] → D-Glucosamine 6-phosphate [cytosol] + Pyruvate [cytosol]

186. glucosamine transport (proton symport), periplasmatic
   D-Glucosamine [periplasm] + H+ [periplasm] ⇌ D-Glucosamine [cytosol] + H+ [cytosol]

187. gamma-butyrobetaine transport, periplasmatic
   gamma-butyrobetaine [cytosol] → gamma-butyrobetaine [periplasm]

188. glycolaldehyde diffusion extracellular to periplasm
   glycolaldehyde [extracellular space] ⇌ glycolaldehyde [periplasm]

189. Glycoaldehydye reversible transport, periplasmatic
   glycolaldehyde [periplasm] ⇌ glycolaldehyde [cytosol]

190. Glycocholate diffusion extracellular to periplasm
   glycocholate [extracellular space] ⇌ glycocholate [periplasm]

191. D-gluconate diffusion extracellular to periplasm
   D-gluconate [extracellular space] ⇌ D-gluconate [periplasm]

192. D-gluconate transport via proton symport, reversible, periplasmatic
   D-gluconate [periplasm] + H+ [periplasm] ⇌ D-gluconate [cytosol] + H+ [cytosol]

193. D-glucarate(2-) diffusion extracellular to periplasm
   D-glucarate(2-) [extracellular space] ⇌ D-glucarate(2-) [periplasm]

194. glucarate transport in via proton symport, periplasmatic
   D-glucarate(2-) [periplasm] + H+ [periplasm] ⇌ D-glucarate(2-) [cytosol] + H+ [cytosol]

195. D-glucuronate diffusion extracellular to periplasm
   D-glucuronate [extracellular space] ⇌ D-glucuronate [periplasm]

196. glucuronate transport in via proton symport, periplasmatic
   D-glucuronate [periplasm] + H+ [periplasm] ⇌ D-glucuronate [cytosol] + H+ [cytosol]

197. D-glucose diffusion extracellular to periplasm
   D-glucose [extracellular space] ⇌ D-glucose [periplasm]

198. D-glucose transport via ABC system, periplasmatic, EC 3.6.3.17
   ATP [cytosol] + D-glucose [periplasm] + H2O [cytosol] → ADP [cytosol] + D-glucose [cytosol] + H+ [cytosol] + phosphate [cytosol]

199. D-glucose transport via PEP:Pyr PTS, periplasmatic
   D-glucose [periplasm] + Phosphoenolpyruvate [cytosol] → D-Glucose 6-phosphate [cytosol] + Pyruvate [cytosol]

200. D-glucose transport in via proton symport, periplasmatic
   D-glucose [periplasm] + H+ [periplasm] → D-glucose [cytosol] + H+ [cytosol]

201. L-glutamine diffusion extracellular to periplasm
   L-glutamine [extracellular space] ⇌ L-glutamine [periplasm]

202. L-glutamine transport via ABC system, periplasmatic, EC 3.6.3.21
   ATP [cytosol] + L-glutamine [periplasm] + H2O [cytosol] → ADP [cytosol] + L-glutamine [cytosol] + H+ [cytosol] + phosphate [cytosol]

203. L-glutamate diffusion extracellular to periplasm
   L-glutamate [extracellular space] ⇌ L-glutamate [periplasm]

204. L-glutamate transport via ABC system, periplasmatic, EC 3.6.3.21
   ATP [cytosol] + L-glutamate [periplasm] + H2O [cytosol] → ADP [cytosol] + L-glutamate [cytosol] + H+ [cytosol] + phosphate [cytosol]

205. L-glutamate transport via proton symport, reversible, periplasmatic
   L-glutamate [periplasm] + H+ [periplasm] ⇌ L-glutamate [cytosol] + H+ [cytosol]

206. Major Facilitator (Mfs) Tcdb:2.A.18.6.3, periplasmatic
   L-glutamate [periplasm] + Sodium [periplasm] → L-glutamate [cytosol] + Sodium [cytosol]

207. Glycyl-L-asparagine diffusion extracellular to periplasm
   Glycyl-L-asparagine [extracellular space] ⇌ Glycyl-L-asparagine [periplasm]

208. Glycyl-L-asparagine transport via ABC system, periplasmatic
   ATP [cytosol] + Glycyl-L-asparagine [periplasm] + H2O [cytosol] → ADP [cytosol] + Glycyl-L-asparagine [cytosol] + H+ [cytosol] + phosphate [cytosol]

209. Glycyl-L-aspartate diffusion extracellular to periplasm
   Glycyl-L-aspartate [extracellular space] ⇌ Glycyl-L-aspartate [periplasm]

210. Glycyl-L-aspartate transport via ABC system, periplasmatic
   ATP [cytosol] + Glycyl-L-aspartate [periplasm] + H2O [cytosol] → ADP [cytosol] + Glycyl-L-aspartate [cytosol] + H+ [cytosol] + phosphate [cytosol]

211. glycine betaine diffusion extracellular to periplasm
   glycine betaine [extracellular space] ⇌ glycine betaine [periplasm]

212. Glycine betaine transport via ABC system, periplasmatic
   ATP [cytosol] + glycine betaine [periplasm] + H2O [cytosol] → ADP [cytosol] + glycine betaine [cytosol] + H+ [cytosol] + phosphate [cytosol]

213. Glycerol 3-phosphate diffusion extracellular to periplasm
   Glycerol 3-phosphate [extracellular space] ⇌ Glycerol 3-phosphate [periplasm]

214. sn-Glycerol 3-phosphate transport via ABC system, periplasmatic, EC 3.6.3.20
   ATP [cytosol] + Glycerol 3-phosphate [periplasm] + H2O [cytosol] → ADP [cytosol] + Glycerol 3-phosphate [cytosol] + H+ [cytosol] + phosphate [cytosol]

Subsystem: Transport, periplasmatic